# Porphyrin metabolism - Escherichia coli O152:H28 SE11 (commensal)
KEGG pathway ecy00860
Organism: Escherichia coli O152:H28 SE11 (commensal) (Prokaryotes > Bacteria > Enterobacteria > Escherichia)
Derived from the reference map by orthology, which does not show that the pathway is active here.
Class: Metabolism > Metabolism of cofactors and vitamins

Porphyrins are a group of chemical compounds with the backbone ring structure consisting of four linked pyrrole units. Metal complexes of porphyrins, as well as those of corrinoids with the one-carbon shorter ring structure, play important biological roles. They include iron-containing heme, magnesium-containing chlorophyll, nickel-containing coenzyme F430 and cobalt-containing cobamide (such as vitamin B12 coenzyme) as shown in this map.

## Heme biosynthesis, plants and bacteria, glutamate => heme (module M00121, complete in this genome)
1) L-Glutamate => L-Glutamyl-tRNA(Glu). tRNA(Glu) + L-Glutamate + ATP <=> L-Glutamyl-tRNA(Glu) + Diphosphate + AMP (R05578, EC 6.1.1.17). Catalysed by glutamyl-tRNA synthetase: ECSE_2693.
2) L-Glutamyl-tRNA(Glu) => (S)-4-Amino-5-oxopentanoate. L-Glutamyl-tRNA(Glu) + NADPH + H+ <=> (S)-4-Amino-5-oxopentanoate + tRNA(Glu) + NADP+ (R04109, EC 1.2.1.70). Catalysed by glutamyl-tRNA reductase: ECSE_1260.
3) (S)-4-Amino-5-oxopentanoate => 5-Aminolevulinate. 5-Aminolevulinate <=> (S)-4-Amino-5-oxopentanoate (R02272, EC 5.4.3.8). Catalysed by glutamate-1-semialdehyde 2,1-aminomutase: ECSE_0155.
4) 5-Aminolevulinate => Porphobilinogen. 2 5-Aminolevulinate <=> Porphobilinogen + 2 H2O (R00036, EC 4.2.1.24). Catalysed by porphobilinogen synthase: ECSE_0391.
5) Porphobilinogen => Hydroxymethylbilane. 4 Porphobilinogen + H2O <=> Hydroxymethylbilane + 4 Ammonia (R00084, EC 2.5.1.61). Catalysed by hydroxymethylbilane synthase: ECSE_4086.
6) Hydroxymethylbilane => Uroporphyrinogen III. Hydroxymethylbilane <=> Uroporphyrinogen III + H2O (R03165, EC 4.2.1.75). Catalysed by uroporphyrinogen-III synthase: ECSE_4085.
7) Uroporphyrinogen III => Coproporphyrinogen III. Uroporphyrinogen III <=> Coproporphyrinogen III + 4 CO2 (R03197, EC 4.1.1.37). Catalysed by uroporphyrinogen decarboxylase: ECSE_4285.
8) Coproporphyrinogen III => Protoporphyrinogen IX. Coproporphyrinogen III + Oxygen <=> Protoporphyrinogen IX + 2 CO2 + 2 H2O (R03220, EC 1.3.3.3). Catalysed by coproporphyrinogen III oxidase: ECSE_2726. Alternatively: Coproporphyrinogen III + 2 S-Adenosyl-L-methionine <=> Protoporphyrinogen IX + 2 CO2 + 2 L-Methionine + 2 5'-Deoxyadenosine (R06895, EC 1.3.98.3). Catalysed by oxygen-independent coproporphyrinogen III oxidase: ECSE_4150.
9) Protoporphyrinogen IX => Protoporphyrin. Protoporphyrinogen IX + 3 Quinone <=> Protoporphyrin + 3 Hydroquinone (R09489, EC 1.3.5.3). Catalysed by menaquinone-dependent protoporphyrinogen oxidase: ECSE_4136.
10) Protoporphyrin => Heme. Protoporphyrin + Fe2+ <=> Heme + 2 H+ (R00310, EC 4.98.1.1). Catalysed by protoporphyrin/coproporphyrin ferrochelatase: ECSE_0500.

## Siroheme biosynthesis, glutamyl-tRNA => siroheme (module M00846, complete in this genome)
1) L-Glutamyl-tRNA(Glu) => (S)-4-Amino-5-oxopentanoate. Reaction R04109 (ECSE_1260), as in step 2 of module M00121.
2) (S)-4-Amino-5-oxopentanoate => 5-Aminolevulinate. Reaction R02272 (ECSE_0155), as in step 3 of module M00121.
3) 5-Aminolevulinate => Porphobilinogen. Reaction R00036 (ECSE_0391), as in step 4 of module M00121.
4) Porphobilinogen => Hydroxymethylbilane. Reaction R00084 (ECSE_4086), as in step 5 of module M00121.
5) Hydroxymethylbilane => Uroporphyrinogen III. Reaction R03165 (ECSE_4085), as in step 6 of module M00121.
6) Uroporphyrinogen III => Precorrin 2. 2 S-Adenosyl-L-methionine + Uroporphyrinogen III <=> 2 S-Adenosyl-L-homocysteine + Precorrin 2 (R03194, EC 2.1.1.107). Catalysed by uroporphyrin-III C-methyltransferase / precorrin-2 dehydrogenase / sirohydrochlorin ferrochelatase: ECSE_3630; uroporphyrin-III C-methyltransferase: ECSE_4084.
7) Precorrin 2 => Sirohydrochlorin. Precorrin 2 + NAD+ <=> Sirohydrochlorin + NADH + H+ (R03947, EC 1.3.1.76). Catalysed by uroporphyrin-III C-methyltransferase / precorrin-2 dehydrogenase / sirohydrochlorin ferrochelatase: ECSE_3630.
8) Sirohydrochlorin => Siroheme. Siroheme + 2 H+ <=> Fe2+ + Sirohydrochlorin (R02864, EC 4.99.1.4). Catalysed by uroporphyrin-III C-methyltransferase / precorrin-2 dehydrogenase / sirohydrochlorin ferrochelatase: ECSE_3630.

## Cobalamin biosynthesis, cobyrinate a,c-diamide => cobalamin (module M00122, partly present)
1) Cob(II)yrinate a,c diamide => Adenosyl cobyrinate a,c diamide. 2 ATP + 2 Cob(II)yrinate a,c diamide + [Reduced NADPH---hemoprotein reductase] <=> 2 Triphosphate + 2 Adenosyl cobyrinate a,c diamide + [Oxidized NADPH---hemoprotein reductase] (R12184, EC 2.5.1.17). Catalysed by cob(I)alamin adenosyltransferase: ECSE_1318.
2) Adenosyl cobyrinate a,c diamide => Adenosyl cobyrinate hexaamide. Reaction R05225. No gene is listed for this step.
3) Adenosyl cobyrinate hexaamide => Adenosyl cobinamide. Reaction R07302. No gene is listed for this step.
4) Adenosyl cobinamide => Adenosyl cobinamide phosphate. Adenosyl cobinamide + ATP <=> Adenosyl cobinamide phosphate + ADP (R05221, EC 2.7.1.156). Catalysed by adenosylcobinamide kinase / adenosylcobinamide-phosphate guanylyltransferase: ECSE_2277. Alternatively: Adenosyl cobinamide + GTP <=> Adenosyl cobinamide phosphate + GDP (R06558, EC 2.7.1.156). Catalysed by adenosylcobinamide kinase / adenosylcobinamide-phosphate guanylyltransferase: ECSE_2277.
5) Adenosyl cobinamide phosphate => Adenosine-GDP-cobinamide. Adenosyl cobinamide phosphate + GTP <=> Adenosine-GDP-cobinamide + Diphosphate (R05222, EC 2.7.7.62). Catalysed by adenosylcobinamide kinase / adenosylcobinamide-phosphate guanylyltransferase: ECSE_2277.
6) New starting compound: Dimethylbenzimidazole => N1-(5-Phospho-alpha-D-ribosyl)-5,6-dimethylbenzimidazole. Nicotinate D-ribonucleotide + Dimethylbenzimidazole <=> Nicotinate + N1-(5-Phospho-alpha-D-ribosyl)-5,6-dimethylbenzimidazole + H+ (R04148, EC 2.4.2.21). Catalysed by nicotinate-nucleotide--dimethylbenzimidazole phosphoribosyltransferase: ECSE_2275.
7) N1-(5-Phospho-alpha-D-ribosyl)-5,6-dimethylbenzimidazole => alpha-Ribazole. N1-(5-Phospho-alpha-D-ribosyl)-5,6-dimethylbenzimidazole + H2O <=> alpha-Ribazole + Orthophosphate (R04594, EC 3.1.3.73). Catalysed by alpha-ribazole phosphatase: ECSE_0707.
8) Adenosine-GDP-cobinamide + alpha-Ribazole => Cobamide coenzyme. Cobamide coenzyme + GMP <=> Adenosine-GDP-cobinamide + alpha-Ribazole (R05223, EC 2.7.8.26). Catalysed by adenosylcobinamide-GDP ribazoletransferase: ECSE_2276.

## Further reactions
- Coproporphyrin III => Fe-coproporphyrin III. Fe-coproporphyrin III + 2 H+ <=> Coproporphyrin III + Fe2+ (R11329, EC 4.99.1.9). Catalysed by protoporphyrin/coproporphyrin ferrochelatase: ECSE_0500.
- Cob(I)yrinate a,c diamide => Adenosyl cobyrinate a,c diamide. Cob(I)yrinate a,c diamide + ATP <=> Adenosyl cobyrinate a,c diamide + Triphosphate (R05220, EC 2.5.1.17). Catalysed by cob(I)alamin adenosyltransferase: ECSE_1318.
- Uroporphyrinogen I => Coproporphyrinogen I. Uroporphyrinogen I <=> Coproporphyrinogen I + 4 CO2 (R04972, EC 4.1.1.37). Catalysed by uroporphyrinogen decarboxylase: ECSE_4285.
- Fe2+ => Fe3+. Oxygen + 4 Fe2+ + 4 H+ <=> 4 Fe3+ + 2 H2O (R00078, EC 1.16.3.1). Catalysed by bacterioferritin: ECSE_3598.
- Bilirubin beta-diglucuronide => D-Urobilinogen. Bilirubin beta-diglucuronide + 2 H2O + 3 Reduced acceptor <=> D-Urobilinogen + 2 D-Glucuronate + 3 Acceptor (R04979, EC 3.2.1.31). Catalysed by beta-glucuronidase: ECSE_1738.
- Heme => Heme O. Heme + H2O + trans,trans-Farnesyl diphosphate <=> Heme O + Diphosphate (R07411, EC 2.5.1.141). Catalysed by heme o synthase: ECSE_0453.
- Cob(I)alamin => Cobamide coenzyme. ATP + Cob(I)alamin <=> Triphosphate + Cobamide coenzyme (R01492, EC 2.5.1.154, 2.5.1.17). Catalysed by ethanolamine utilization cobalamin adenosyltransferase: ECSE_2740; cob(I)alamin adenosyltransferase: ECSE_1318.
- Cobinamide => Adenosyl cobinamide. ATP + Cobinamide <=> Triphosphate + Adenosyl cobinamide (R07268, EC 2.5.1.17). Catalysed by cob(I)alamin adenosyltransferase: ECSE_1318.

## Compounds on the reference map, across all species
L-Glutamate; Heme; Glycine; L-Threonine; Cobamide coenzyme; 5-Aminolevulinate; Bilirubin; Biliverdin; Cytochrome c; Cob(II)alamin; Siroheme; Cob(I)alamin; Porphobilinogen; Aquacob(III)alamin; Hydroxymethylbilane; Uroporphyrinogen III; Protoporphyrinogen IX; Hemoglobin; Chlorophyllide; Protoporphyrin; Precorrin 2; Uroporphyrin III; 4,5-Dioxopentanoate; Cyanocobalamin; Protochlorophyllide; L-Glutamyl-tRNA(Glu); Transferrin[Fe(II)]2; Dimethylbenzimidazole; Transferrin[Fe(III)]2; (R)-1-Aminopropan-2-ol; Coproporphyrinogen III; Aminoimidazole ribotide; Magnesium protoporphyrin; (S)-4-Amino-5-oxopentanoate; D-1-Aminopropan-2-ol O-phosphate; Magnesium protoporphyrin monomethyl ester; N1-(5-Phospho-alpha-D-ribosyl)-5,6-dimethylbenzimidazole; Chlorophyll a; Chlorophyll b; Uroporphyrinogen I; Uroporphyrin I; Coproporphyrinogen I; Coproporphyrin I; Coproporphyrin III; Precorrin 3A; Cobyrinate; Cobinamide; alpha-Ribazole; Coenzyme F430; Sirohydrochlorin; Apoferritin; Apotransferrin; Oxyhemoglobin; Myoglobin; Cytochrome a; Catalase; Peroxidase; (3Z)-Phycocyanobilin; Bilirubin beta-diglucuronide; L-Urobilinogen; I-Urobilinogen; D-Urobilinogen; L-Urobilin; Urobilin; D-Urobilin; Pheophytin a; Bacteriopheophytin; (3Z)-Phycoerythrobilin; (3Z)-Phytochromobilin; Precorrin 6Y; Precorrin 6X; Hydrogenobyrinate; Precorrin 3B; Precorrin 4; Precorrin 8X; Precorrin 5; Hydrogenobyrinate a,c diamide; Cob(II)yrinate a,c diamide; Cob(I)yrinate a,c diamide; Adenosyl cobyrinate a,c diamide; Adenosyl cobyrinate hexaamide; Adenosyl cobinamide; Adenosyl cobinamide phosphate; Adenosine-GDP-cobinamide; Bacteriochlorophyll a; Bacteriochlorophyll b; Cobalt-sirohydrochlorin; Cobalt-precorrin 4; Cobalt-precorrin 6; Cobalt-dihydro-precorrin 6; Cobalt-precorrin 8; 15,16-Dihydrobiliverdin; 13(1)-Hydroxy-magnesium-protoporphyrin IX 13-monomethyl ester; 13(1)-Oxo-magnesium-protoporphyrin IX 13-monomethyl ester; Divinylprotochlorophyllide; Divinyl chlorophyllide a; Divinylchlorophyll a; Zn-Bacteriochlorophyll a; L-Threonine O-3-phosphate; Fe2+; Fe3+; Heme A; Heme O; Cobalt-precorrin 5A; Cobalt-precorrin 5B; Cobalt-precorrin 7; 7(1)-Hydroxychlorophyllide a; Chlorophyllide b; Cobalt-factor III; Pheophorbide a; Red chlorophyll catabolite; Pyropheophorbide a; Primary fluorescent chlorophyll catabolite; 7(1)-Hydroxychlorophyll a; 3-Vinylbacteriochlorophyllide a; 3-Hydroxyethylbacteriochlorophyllide a; 3-Hydroxyethylchlorophyllide a; Bacteriochlorophyllide a; Bacteriochlorophyllide b; 8-Ethyl-12-methyl-3-vinylbacteriochlorophyllide d; Bacteriochlorophyllide d; Bacteriochlorophyllide c; Bacteriochlorophyll d; Bacteriochlorophyll c; Ferritin; 5-Oxo-delta-bilirubin; Geranylgeranyl bacteriochlorophyllide a; Fe-coproporphyrin III; 8,12-Diethyl-3-vinylbacteriochlorophyllide d; 12-Ethyl-8-propyl-3-vinylbacteriochlorophyllide d; 12-Ethyl-8-isobutyl-3-vinylbacteriochlorophyllide d; 8-Ethyl-12-methylbacteriochlorophyllide d; 8,12-Diethylbacteriochlorophyllide d; 12-Ethyl-8-propylbacteriochlorophyllide d; 12-Ethyl-8-isobutylbacteriochlorophyllide d; Geranylgeranyl bacteriochlorophyllide b; Nickel-sirohydrochlorin; Nickel-sirohydrochlorin a,c-diamide; 15,17(3)-Seco-F430-17(3)-acid; Bacteriochlorophyllide e; Biliverdin-IX-delta; Biliverdin-IX-beta; 5-Hydroxybenzimidazole; 12,18-Didecarboxysiroheme; Dihydro-heme d1; Heme d1; 5-Methoxybenzimidazole; 5-Methoxy-6-methylbenzimidazole

## Modules complete in this genome
- Heme biosynthesis, plants and bacteria, glutamate => heme (M00121)
- Siroheme biosynthesis, glutamyl-tRNA => siroheme (M00846)

## Related pathways
- Purine metabolism; Alanine, aspartate and glutamate metabolism; Glycine, serine and threonine metabolism; Riboflavin metabolism
